# Cardiolipin Biosynthesis CL(16:1(9Z)/18:2(9Z,12Z)/20:5(5Z,8Z,11Z,14Z,17Z)/16:0) (SMP0284675)

Organism: Mus musculus
Category: Metabolite Pathway / Metabolic

## Summary
Cardiolipin (CL) is an important component of the inner mitochondrial membrane where it constitutes about 20% of the total lipid composition. It is essential for the optimal function of numerous enzymes that are involved in mitochondrial energy metabolism (Wikipedia). Cardiolipin biosynthesis occurs mainly in the mitochondria, but there also exists an alternative synthesis route for CDP-diacylglycerol that takes place in the endoplasmic reticulum. This second route may supplement this pathway. All membrane-localized enzymes are coloured dark green in the image. First, dihydroxyacetone phosphate (or glycerone phosphate) from glycolysis is used by the cytosolic enzyme glycerol-3-phosphate dehydrogenase [NAD(+)] to synthesize sn-glycerol 3-phosphate. Second, the mitochondrial outer membrane enzyme glycerol-3-phosphate acyltransferase esterifies an acyl-group to the sn-1 position of sn-glycerol 3-phosphate to form 1-acyl-sn-glycerol 3-phosphate (lysophosphatidic acid or LPA). Third, the enzyme 1-acyl-sn-glycerol-3-phosphate acyltransferase converts LPA into phosphatidic acid (PA or 1,2-diacyl-sn-glycerol 3-phosphate) by esterifying an acyl-group to the sn-2 position of the glycerol backbone. PA is then transferred to the inner mitochondrial membrane to continue cardiolipin synthesis. Fourth, magnesium-dependent phosphatidate cytidylyltransferase catalyzes the conversion of PA into CDP-diacylglycerol. Fifth, CDP-diacylglycerol--glycerol-3-phosphate 3-phosphatidyltransferase synthesizes phosphatidylglycerophosphate (PGP). Sixth, phosphatidylglycerophosphatase and protein-tyrosine phosphatase dephosphorylates PGP to form phosphatidylglycerol (PG). Last, cardiolipin synthase catalyzes the synthesis of cardiolipin by transferring a phosphatidyl group from a second CDP-diacylglycerol to PG. It requires a divalent metal cation cofactor.

## Reactions among these elements
1. Dihydroxyacetone phosphate + NADH => Glycerol 3-phosphate + NAD; catalysed by Glycerol-3-phosphate dehydrogenase [NAD(+)], cytoplasmic (Gpd1)
2. LysoPA(16:1(9Z)/0:0) + Linoleoyl-CoA => PA(16:1(9Z)/18:2(9Z,12Z)) + Coenzyme A; catalysed by 1-Acyl-sn-glycerol-3-phosphate acyltransferase epsilon (Agpat5)
3. Cytidine triphosphate + PA(16:1(9Z)/18:2(9Z,12Z)) => Pyrophosphate + CDP-DG(16:1(9Z)/18:2(9Z,12Z)); catalysed by Phosphatidate cytidylyltransferase 2 (Cds2)
4. CDP-DG(16:1(9Z)/18:2(9Z,12Z)) + Glycerol 3-phosphate => PGP(16:1(9Z)/18:2(9Z,12Z)) + Cytidine monophosphate; catalysed by CDP-diacylglycerol--glycerol-3-phosphate 3-phosphatidyltransferase, mitochondrial (Pgs1)

## Proteins
Glycerol-3-phosphate dehydrogenase [NAD(+)], cytoplasmic (Gpd1, P13707); Glycerol-3-phosphate dehydrogenase [NAD(+)], cytoplasmic (Gpd1, Q5DTS5); 1-Acyl-sn-glycerol-3-phosphate acyltransferase epsilon (Agpat5, Q9D1E8); 1-acyl-sn-glycerol-3-phosphate acyltransferase epsilon (Agpat5, Q8CGN6); Phosphatidate cytidylyltransferase 2 (Cds2, Q99L43); Phosphatidate cytidylyltransferase 2 (Cds2, Q6NSU1); CDP-diacylglycerol--glycerol-3-phosphate 3-phosphatidyltransferase, mitochondrial (Pgs1, Q8BHF7); CDP-diacylglycerol--glycerol-3-phosphate 3-phosphatidyltransferase, mitochondrial (Pgs1, Q8R4R7); Phosphatidylglycerophosphatase and protein-tyrosine phosphatase 1 (Ptpmt1, Q66GT5); Phosphatidylglycerophosphatase and protein-tyrosine phosphatase 1 (Ptpmt1, Q9D622); Glycerol-3-phosphate acyltransferase; Cardiolipin synthase

## Genes in the diagram
Gpam, Crls1

## Metabolites
CDP-DG(16:1(9Z)/18:2(9Z,12Z)); Coenzyme A; Cytidine monophosphate; Cytidine triphosphate; Dihydroxyacetone phosphate; Glycerol 3-phosphate; Hydrogen Ion; Linoleoyl-CoA; LysoPA(16:1(9Z)/0:0); NAD; NADH; PA(16:1(9Z)/18:2(9Z,12Z)); PG(16:0/16:0); PGP(16:1(9Z)/18:2(9Z,12Z)); Phosphate; Pyrophosphate; Water

## References
PMID 3027100, PMID 3755721, PMID 3015943, PMID 1721057, PMID 16682971, PMID 16141072